One subsystem of a_aceti (swaldherr/dfba-microbedesign-leuven2023), a genome-scale metabolic model of Acetobacter aceti: 4 reactions and 2 genes.
The model file names no subsystems; reactions are grouped by the subsystem or pathway that their identifiers have in BiGG, VMH, KEGG or MetaCyc, so a group may be only a fragment of its pathway.

1. 5-Hydroxykynurenamine decarboxy-lyase, EC 4.1.1.28
   CO2 + 5-Hydroxykynurenamine <-> H+ + 5-Hydroxykynurenine  (cytosol)
   Genes: fig|435.5.peg.1946 or A0U92_08505

2. L-Tryptophan decarboxy-lyase, EC 4.1.1.105, 4.1.1.28
   L-Tryptophan + H+ -> CO2 + Tryptamine  (cytosol)
   Genes: fig|435.5.peg.1946 or A0U92_08505

3. 5-Hydroxy-L-tryptophan decarboxy-lyase, EC 4.1.1.28
   H+ + 5-Hydroxy-L-tryptophan -> CO2 + Serotonin  (cytosol)
   Genes: fig|435.5.peg.1946 or A0U92_08505

4. rxn02989
   2-Amino-3-carboxymuconate semialdehyde -> H2O + Quinolinate  (cytosol)

Subsystem: Tryptophan metabolism